Pseudomonas_E_qingdaonensis_S29_bc29_testmultiplegenomes (TheMEMOLab/SalmonMicrobialGenomeAtlas_SMGA): Riboflavin metabolism
Organism: an organism or community that the file does not name
9 reactions and 9 genes.
The model file names no subsystems; reactions are grouped by the subsystem or pathway that their identifiers have in BiGG, VMH, KEGG or MetaCyc, so a group may be only a fragment of its pathway.

1. GTP 7 8 8 9 dihydrolase diphosphate forming, EC 3.5.4.25
   3 H2O + GTP => 3 H+ + Diphosphate + Formate + 2 5 Diamino 6 hydroxy 4 5 phosphoribosylamino pyrimidine  (cytosol)
   Genes: Pseudomonas_E_qingdaonensis_S29_bc29__testmultiplegenomes.RAST.CDS.5586 or Pseudomonas_E_qingdaonensis_S29_bc29__testmultiplegenomes.RAST.CDS.5594 or Pseudomonas_E_qingdaonensis_S29_bc29__testmultiplegenomes.RAST.CDS.5585 or Pseudomonas_E_qingdaonensis_S29_bc29__testmultiplegenomes.RAST.CDS.5593

2. 2 5 Diamino 6 hydroxy 4 5 phosphoribosylamino pyrimidine 2 aminohydrolase, EC 3.5.4.26
   H2O + H+ + 2 5 Diamino 6 hydroxy 4 5 phosphoribosylamino pyrimidine => Ammonium + 5-Amino-6-(5'-phosphoribosylamino)uracil  (cytosol)
   Genes: Pseudomonas_E_qingdaonensis_S29_bc29__testmultiplegenomes.RAST.CDS.5583 or Pseudomonas_E_qingdaonensis_S29_bc29__testmultiplegenomes.RAST.CDS.1983

3. 5 amino 6 5 phosphoribitylaminouracil NADP plus 1 oxidoreductase, EC 1.1.1.193
   NADP+ + 5-Amino-6-(5'-phosphoribitylamino)uracil <=> H+ + NADPH + 5-Amino-6-(5'-phosphoribosylamino)uracil  (cytosol)
   Genes: Pseudomonas_E_qingdaonensis_S29_bc29__testmultiplegenomes.RAST.CDS.5583

4. D ribulose 5 phosphate formate lyase L 3 4 dihydroxybutan 2 one 4 phosphate forming, EC 4.1.99.12
   D-Ribulose 5-phosphate => H+ + Formate + 3,4-dihydroxy-2-butanone 4-phosphate  (cytosol)
   Genes: Pseudomonas_E_qingdaonensis_S29_bc29__testmultiplegenomes.RAST.CDS.5585 or Pseudomonas_E_qingdaonensis_S29_bc29__testmultiplegenomes.RAST.CDS.5586

5. 5 amino 6 D ribitylaminouracil butanedionetransferase, EC 2.5.1.78
   4-(1-D-Ribitylamino)-5-aminouracil + 3,4-dihydroxy-2-butanone 4-phosphate => 2 H2O + H+ + Phosphate + 6,7-Dimethyl-8-(1-D-ribityl)lumazine  (cytosol)
   Genes: Pseudomonas_E_qingdaonensis_S29_bc29__testmultiplegenomes.RAST.CDS.5587

6. 6 7 Dimethyl 8 1 D ribityllumazine 6 7 dimethyl 8 1 D ribityllumazine 2 3 butanediyltransferase, EC 2.5.1.9
   H+ + 2 6,7-Dimethyl-8-(1-D-ribityl)lumazine => Riboflavin + 4-(1-D-Ribitylamino)-5-aminouracil  (cytosol)
   Genes: Pseudomonas_E_qingdaonensis_S29_bc29__testmultiplegenomes.RAST.CDS.5584

7. ATP riboflavin 5 phosphotransferase, EC 2.7.1.26
   ATP + Riboflavin <=> H+ + ADP + FMN  (cytosol)
   Genes: Pseudomonas_E_qingdaonensis_S29_bc29__testmultiplegenomes.RAST.CDS.5854

8. ATP FMN adenylyltransferase, EC 2.7.7.2
   ATP + FMN => Diphosphate + FAD  (cytosol)
   Genes: Pseudomonas_E_qingdaonensis_S29_bc29__testmultiplegenomes.RAST.CDS.5854

9. 2 5 diamino 6 ribitylamino 43H pyrimidinone 5 phosphate deaminase, EC 3.5.4.-
   H2O + H+ + 2,5-diamino-6-ribitylamino-4(3H)-pyrimidinone 5'-phosphate => Ammonium + 5-Amino-6-(5'-phosphoribitylamino)uracil  (cytosol)
   Genes: Pseudomonas_E_qingdaonensis_S29_bc29__testmultiplegenomes.RAST.CDS.5583 or Pseudomonas_E_qingdaonensis_S29_bc29__testmultiplegenomes.RAST.CDS.1983

Genes: Pseudomonas_E_qingdaonensis_S29_bc29__testmultiplegenomes.RAST.CDS.5584, Pseudomonas_E_qingdaonensis_S29_bc29__testmultiplegenomes.RAST.CDS.5854, Pseudomonas_E_qingdaonensis_S29_bc29__testmultiplegenomes.RAST.CDS.5586, Pseudomonas_E_qingdaonensis_S29_bc29__testmultiplegenomes.RAST.CDS.5594, Pseudomonas_E_qingdaonensis_S29_bc29__testmultiplegenomes.RAST.CDS.5585, Pseudomonas_E_qingdaonensis_S29_bc29__testmultiplegenomes.RAST.CDS.5593, Pseudomonas_E_qingdaonensis_S29_bc29__testmultiplegenomes.RAST.CDS.5583, Pseudomonas_E_qingdaonensis_S29_bc29__testmultiplegenomes.RAST.CDS.1983, Pseudomonas_E_qingdaonensis_S29_bc29__testmultiplegenomes.RAST.CDS.5587